# Histidine metabolism - Polynucleobacter sp. SHI8
KEGG pathway poln00340
Organism: Polynucleobacter sp. SHI8 (Prokaryotes > Bacteria > Betaproteobacteria > Polynucleobacter)
Derived from the reference map by orthology, which does not show that the pathway is active here.
Only part of this genome's gene assignments is listed here.
Class: Metabolism > Amino acid metabolism

Histidine biosynthesis, PRPP => histidine (module M00026, complete in this genome):
1) 5-Phospho-alpha-D-ribose 1-diphosphate <=> 1-(5-Phospho-D-ribosyl)-ATP. 1-(5-Phospho-D-ribosyl)-ATP + Diphosphate <=> ATP + 5-Phospho-alpha-D-ribose 1-diphosphate (R01071, EC 2.4.2.17). Catalysed by ATP phosphoribosyltransferase: hisG (PSHI8_01120); ATP phosphoribosyltransferase regulatory subunit: hisZ (PSHI8_09900).
2) 1-(5-Phospho-D-ribosyl)-ATP => Phosphoribosyl-AMP. 1-(5-Phospho-D-ribosyl)-ATP + H2O <=> Phosphoribosyl-AMP + Diphosphate (R04035, EC 3.6.1.31). Catalysed by phosphoribosyl-ATP pyrophosphohydrolase: hisE (PSHI8_01210).
3) Phosphoribosyl-AMP => 5-(5-Phospho-D-ribosylaminoformimino)-1-(5-phosphoribosyl)-imidazole-4-carboxamide. Reaction R04037.
4) 5-(5-Phospho-D-ribosylaminoformimino)-1-(5-phosphoribosyl)-imidazole-4-carboxamide <=> N-(5'-Phospho-D-1'-ribulosylformimino)-5-amino-1-(5''-phospho-D-ribosyl)-4-imidazolecarboxamide (R04640, EC 5.3.1.16). Catalysed by phosphoribosylformimino-5-aminoimidazole carboxamide ribotide isomerase: hisA (PSHI8_01180).
5) N-(5'-Phospho-D-1'-ribulosylformimino)-5-amino-1-(5''-phospho-D-ribosyl)-4-imidazolecarboxamide => D-erythro-1-(Imidazol-4-yl)glycerol 3-phosphate. N-(5'-Phospho-D-1'-ribulosylformimino)-5-amino-1-(5''-phospho-D-ribosyl)-4-imidazolecarboxamide + L-Glutamine <=> D-erythro-1-(Imidazol-4-yl)glycerol 3-phosphate + 1-(5'-Phosphoribosyl)-5-amino-4-imidazolecarboxamide + L-Glutamate (R04558, EC 4.3.2.10). Catalysed by imidazole glycerol-phosphate synthase subunit HisF: hisF (PSHI8_01190); imidazole glycerol-phosphate synthase subunit HisH: hisH (PSHI8_01170).
6) D-erythro-1-(Imidazol-4-yl)glycerol 3-phosphate => 3-(Imidazol-4-yl)-2-oxopropyl phosphate. D-erythro-1-(Imidazol-4-yl)glycerol 3-phosphate <=> 3-(Imidazol-4-yl)-2-oxopropyl phosphate + H2O (R03457, EC 4.2.1.19). Catalysed by imidazoleglycerol-phosphate dehydratase: hisB (PSHI8_01160).
7) 3-(Imidazol-4-yl)-2-oxopropyl phosphate <=> L-Histidinol phosphate. L-Histidinol phosphate + 2-Oxoglutarate <=> 3-(Imidazol-4-yl)-2-oxopropyl phosphate + L-Glutamate (R03243, EC 2.6.1.9). Catalysed by histidinol-phosphate aminotransferase: hisC1 (PSHI8_01150), hisC2 (PSHI8_15020).
8) L-Histidinol phosphate => L-Histidinol. Reaction R03013.
9) L-Histidinol => L-Histidinal. L-Histidinol + NAD+ <=> L-Histidinal + NADH + H+ (R03012, EC 1.1.1.23). Catalysed by histidinol dehydrogenase: hisD_1 (PSHI8_01130).
10) L-Histidinal => L-Histidine. L-Histidinal + H2O + NAD+ <=> L-Histidine + NADH + H+ (R01163, EC 1.1.1.23). Catalysed by histidinol dehydrogenase: hisD_1.

Further reactions:
  L-Glutamate + L-Cysteine => gamma-L-Glutamyl-L-cysteine. ATP + L-Glutamate + L-Cysteine <=> ADP + Orthophosphate + gamma-L-Glutamyl-L-cysteine (R00894, EC 6.3.2.2). Catalysed by glutamate---cysteine ligase: gshA (PSHI8_22520).

Modules complete in this genome:
  Histidine biosynthesis, PRPP => histidine (M00026)
